One subsystem of Path2Models BMID000000140769, a genome-scale metabolic model of Shigella flexneri 2a str. 2457T: 3 reactions and 5 genes.
The model assigns no subsystems; reactions are grouped by the KEGG pathway of their KEGG reaction, so a group may be only a fragment of its pathway. Arrows are two-way because the pipeline did not curate directions.

1. ATP:D-glucose 6-phosphotransferase, EC 2.7.1.1, 2.7.1.2
   H(+) + beta-D-glucose 6-phosphate(2-) + ADP <-> ATP + D-glucopyranose  (intracellular)
   Genes: S2593

2. FMNH2:NADP+ oxidoreductase, EC 1.5.1.-, 1.5.1.29, 1.5.1.38, 1.5.1.39
   2 H(+) + flavin mononucleotide + NADPH <-> FMNH2 + NADP(+)  (intracellular)
   Genes: S1001 or S3832 or MetaCyc_CYSI_MONOMER or MetaCyc_UBIB_MONOMER

3. FMNH2:NAD+ oxidoreductase, EC 1.5.1.-, 1.5.1.29, 1.5.1.39, 1.5.1.41, 1.5.1.42
   2 H(+) + NADH(2-) + flavin mononucleotide <-> FMNH2 + NAD(+)  (intracellular)
   Genes: S3832 or S1001

Subsystem: Butirosin and neomycin biosynthesis